Valine, leucine and isoleucine biosynthesis - Haemophilus influenzae PittGG (nontypeable)
KEGG pathway hiq00290
Organism: Haemophilus influenzae PittGG (nontypeable) (Prokaryotes > Bacteria > other Gammaproteobacteria > Haemophilus)
Genes are placed on KEGG's reference pathway by orthology. The organism may not use every step.
Only part of this genome's gene assignments is listed here.
Class: Metabolism > Amino acid metabolism

Valine/isoleucine biosynthesis, pyruvate => valine / 2-oxobutanoate => isoleucine (module M00019, partly present)
(1) Pyruvate => (S)-2-Acetolactate. (S)-2-Acetolactate + CO2 <=> 2 Pyruvate (R00226, EC 2.2.1.6). Catalysed by acetolactate synthase I/III small subunit: ilvH (CGSHiGG_10210).
(2) (S)-2-Acetolactate <=> 3-Hydroxy-3-methyl-2-oxobutanoic acid (R05071, EC 1.1.1.86). Catalysed by ketol-acid reductoisomerase: CGSHiGG_06705.
(3) 3-Hydroxy-3-methyl-2-oxobutanoic acid <=> (R)-2,3-Dihydroxy-3-methylbutanoate. (R)-2,3-Dihydroxy-3-methylbutanoate + NADP+ <=> 3-Hydroxy-3-methyl-2-oxobutanoic acid + NADPH + H+ (R04440, EC 1.1.1.86). Catalysed by ketol-acid reductoisomerase: CGSHiGG_06705.
  Alternative to steps 2-3: (S)-2-Acetolactate => (R)-2,3-Dihydroxy-3-methylbutanoate. (R)-2,3-Dihydroxy-3-methylbutanoate + NADP+ <=> (S)-2-Acetolactate + NADPH + H+ (R04439, EC 1.1.1.86). Catalysed by ketol-acid reductoisomerase: CGSHiGG_06705.
(4) (R)-2,3-Dihydroxy-3-methylbutanoate => 3-Methyl-2-oxobutanoic acid. (R)-2,3-Dihydroxy-3-methylbutanoate <=> 3-Methyl-2-oxobutanoic acid + H2O (R04441, EC 4.2.1.9). Catalysed by dihydroxy-acid dehydratase: CGSHiGG_07165.
(5) 3-Methyl-2-oxobutanoic acid => L-Valine. L-Valine + 2-Oxoglutarate <=> 3-Methyl-2-oxobutanoic acid + L-Glutamate (R01214, EC 2.6.1.42). Catalysed by branched-chain amino acid aminotransferase: CGSHiGG_09675.
(6) New starting compound: 2-Oxobutanoate => (S)-2-Aceto-2-hydroxybutanoate. Pyruvate + 2-Oxobutanoate <=> (S)-2-Aceto-2-hydroxybutanoate + CO2 (R08648, EC 2.2.1.6). Catalysed by acetolactate synthase I/III small subunit: ilvH.
(7) (S)-2-Aceto-2-hydroxybutanoate <=> (R)-3-Hydroxy-3-methyl-2-oxopentanoate (R05069, EC 1.1.1.86). Catalysed by ketol-acid reductoisomerase: CGSHiGG_06705.
(8) (R)-3-Hydroxy-3-methyl-2-oxopentanoate <=> (R)-2,3-Dihydroxy-3-methylpentanoate. (R)-2,3-Dihydroxy-3-methylpentanoate + NADP+ <=> (R)-3-Hydroxy-3-methyl-2-oxopentanoate + NADPH + H+ (R05068, EC 1.1.1.86). Catalysed by ketol-acid reductoisomerase: CGSHiGG_06705.
(9) (R)-2,3-Dihydroxy-3-methylpentanoate => (S)-3-Methyl-2-oxopentanoic acid. (R)-2,3-Dihydroxy-3-methylpentanoate <=> (S)-3-Methyl-2-oxopentanoic acid + H2O (R05070, EC 4.2.1.9). Catalysed by dihydroxy-acid dehydratase: CGSHiGG_07165.
(10) (S)-3-Methyl-2-oxopentanoic acid => L-Isoleucine. L-Isoleucine + 2-Oxoglutarate <=> (S)-3-Methyl-2-oxopentanoic acid + L-Glutamate (R02199, EC 2.6.1.42). Catalysed by branched-chain amino acid aminotransferase: CGSHiGG_09675.

Further reactions
  (R)-2-Methylmalate => 2-Methylmaleate. (R)-2-Methylmalate <=> 2-Methylmaleate + H2O (R03896, EC 4.2.1.35). Catalysed by 3-isopropylmalate/(R)-2-methylmalate dehydratase large subunit: CGSHiGG_08525; 3-isopropylmalate/(R)-2-methylmalate dehydratase small subunit: CGSHiGG_08530.
  2-Methylmaleate => D-erythro-3-Methylmalate. 2-Methylmaleate + H2O <=> D-erythro-3-Methylmalate (R03898, EC 4.2.1.35). Catalysed by 3-isopropylmalate/(R)-2-methylmalate dehydratase large subunit: CGSHiGG_08525; 3-isopropylmalate/(R)-2-methylmalate dehydratase small subunit: CGSHiGG_08530.
  alpha-Isopropylmalate <=> 2-Isopropylmaleate. alpha-Isopropylmalate <=> 2-Isopropylmaleate + H2O (R03968, EC 4.2.1.33). Catalysed by 3-isopropylmalate/(R)-2-methylmalate dehydratase large subunit: CGSHiGG_08525; 3-isopropylmalate/(R)-2-methylmalate dehydratase small subunit: CGSHiGG_08530.
  (2R,3S)-3-Isopropylmalate <=> 2-Isopropylmaleate. (2R,3S)-3-Isopropylmalate <=> 2-Isopropylmaleate + H2O (R04001, EC 4.2.1.33). Catalysed by 3-isopropylmalate/(R)-2-methylmalate dehydratase large subunit: CGSHiGG_08525; 3-isopropylmalate/(R)-2-methylmalate dehydratase small subunit: CGSHiGG_08530.
  3-Methyl-2-oxobutanoic acid <=> L-Valine. L-Valine + Pyruvate <=> 3-Methyl-2-oxobutanoic acid + L-Alanine (R01215, EC 2.6.1.66). Catalysed by alanine-synthesizing transaminase: CGSHiGG_04225.
  L-Leucine <=> 4-Methyl-2-oxopentanoate. L-Leucine + 2-Oxoglutarate <=> 4-Methyl-2-oxopentanoate + L-Glutamate (R01090, EC 2.6.1.42). Catalysed by branched-chain amino acid aminotransferase: CGSHiGG_09675.
